83558.19 (emmamglass/PATHGENN): Galactose metabolism
Organism: Chlamydia pneumoniae
4 reactions and 1 gene.
The model file names no subsystems; reactions are grouped by the subsystem or pathway that their identifiers have in BiGG, VMH, KEGG or MetaCyc, so a group may be only a fragment of its pathway.
The model names genes by KEGG entries, such as cpn:CPn0208. These are probably homologs, not this organism's own genes.

1. CTP:D-Tagatose 6-phosphate 1-phosphotransferase (rxn32803_c), EC 2.7.1.11
   CTP + D-Tagatose 6-phosphate <-> CDP + D-Tagatose 1,6-biphosphate + H+  (cytosol)
   Genes: cpn:CPn0208

2. ITP:D-Tagatose 6-phosphate 1-phosphotransferase (rxn32571_c), EC 2.7.1.11
   ITP + D-Tagatose 6-phosphate <-> IDP + H+ + D-Tagatose 1,6-biphosphate  (cytosol)
   Genes: cpn:CPn0208

3. UTP:D-Tagatose 6-phosphate 1-phosphotransferase (rxn32492_c), EC 2.7.1.11
   UTP + D-Tagatose 6-phosphate <-> UDP + H+ + D-Tagatose 1,6-biphosphate  (cytosol)
   Genes: cpn:CPn0208

4. ATP:D-tagatose-6-phosphate 1-phosphotransferase (rxn33087_c), EC 2.7.1.11, 2.7.1.144, 2.7.1.56
   ATP + D-Tagatose 6-phosphate <-> ADP + H+ + D-Tagatose 1,6-biphosphate  (cytosol)
   Genes: cpn:CPn0208